Vancomycin resistance - Paenibacillus sp. URB8-2
KEGG pathway paub01502
Organism: Paenibacillus sp. URB8-2 (Prokaryotes > Bacteria > Bacilli > Paenibacillus)
Genes are placed on KEGG's reference pathway by orthology. The organism may not use every step.
Only part of this genome's gene assignments is listed here.
Class: Human Diseases > Drug resistance: antimicrobial

Vancomycin (VCM) is a glycopeptide antibiotic agent that inhibits the synthesis of peptidolgycan in the production of bacterial cell walls. It is active in most Gram-positive bacteria and acts by binding to the D-Ala-D-Ala C-terminus of pentapeptide, thus blocking the addition of subunits to the peptidoglycan backbone. The resistance to VCM was first described among enterococci in the late 1980s in Europe. Subsequently, vancomycin-resistant enteococci (VRE) have been observed in many countries. The genes encoding resistance are carried on plasmids that can tranfer themselves from cell to cell and on tranponsons that can jump from plamids to the chromosome. Up to now, at least six resistance operon types are characterized, namely VanA, VanB, VanC, VanD, VanE and VanG. The VanA and VanB operons are detected on plasmids or in the chromosome, whereas the rest are found in the chromosome. In addition, Streptomyces, which is non-pathogenic, non-glycopeptide-producing actinomycete, also shows high-level resistance to VCM. In Streptomyces, novel genes (vanK and vanJ) are characterized with no counterparts found in the resistance clusters of pathogenic bacteria. The expression of vancomycin resistance pathway is induced by the VanS-VanR two component system, and D-Ala-D-Lac or D-Ala-D-Ser dipsipeptides are formed in place of D-Ala-D-Ala dipeptide. Thus, VCM cannot bind to pentadepsipeptide[D-Lac] or pentadepsipeptide[D-Ser]. The D-Ala-D-Lac variation shows high levels of resistance to VCM, especially in VanA type, wheras the D-Ala-D-Ser variation shows low levels of resistance. The modified pepidoglycan can interact with cross-linking enzymes (PBPs), thus cell wall is successfully formed.

Genes:
- mraY (PUR_36650): phospho-N-acetylmuramoyl-pentapeptide-transferase [K01000; EC 2.7.8.13]
- PUR_12170: alanine racemase [K01775; EC 5.1.1.1]
- ddlB_1 (PUR_06570): D-alanine-D-alanine ligase [K01921; EC 6.3.2.4]
- ddlB_2 (PUR_13250): D-alanine-D-alanine ligase [K01921; EC 6.3.2.4]
- murF (PUR_36660): UDP-N-acetylmuramoyl-tripeptide--D-alanyl-D-alanine ligase [K01929; EC 6.3.2.10]
- murG2 (PUR_34220): UDP-N-acetylglucosamine--N-acetylmuramyl-(pentapeptide) pyrophosphoryl-undecaprenol N-acetylglucosamine transferase [K02563; EC 2.4.1.227]
- murG (PUR_36620): UDP-N-acetylglucosamine--N-acetylmuramyl-(pentapeptide) pyrophosphoryl-undecaprenol N-acetylglucosamine transferase [K02563; EC 2.4.1.227]
- PUR_48590: zinc D-Ala-D-Ala carboxypeptidase [K07260; EC 3.4.17.14]
- pcgL (PUR_28080): zinc D-Ala-D-Ala dipeptidase [K08641; EC 3.4.13.22]
- PUR_26370: vancomycin resistance protein VanW [K18346]
